Cardiolipin Biosynthesis CL(i-13:0/a-15:0/i-12:0/i-22:0) (SMP0055710, PW056627)

Organism: Homo sapiens
Category: Disease

Description
Cardiolipin (CL) is an important component of the inner mitochondrial membrane where it constitutes about 20% of the total lipid composition. It is essential for the optimal function of numerous enzymes that are involved in mitochondrial energy metabolism. (Wikipedia) Cardiolipin biosynthesis occurs mainly in the mitochondria, but there also exists an alternative synthesis route for CDP-diacylglycerol that takes place in the endoplasmic reticulum. This second route may supplement this pathway. All membrane-localized enzymes are coloured dark green in the image. First, dihydroxyacetone phosphate (or glycerone phosphate) from glycolysis is used by the cytosolic enzyme glycerol-3-phosphate dehydrogenase [NAD(+)] to synthesize sn-glycerol 3-phosphate. Second, the mitochondrial outer membrane enzyme glycerol-3-phosphate acyltransferase esterifies an acyl-group to the sn-1 position of sn-glycerol 3-phosphate to form 1-acyl-sn-glycerol 3-phosphate (lysophosphatidic acid or LPA). Third, the enzyme 1-acyl-sn-glycerol-3-phosphate acyltransferase converts LPA into phosphatidic acid (PA or 1,2-diacyl-sn-glycerol 3-phosphate) by esterifying an acyl-group to the sn-2 position of the glycerol backbone. PA is then transferred to the inner mitochondrial membrane to continue cardiolipin synthesis. Fourth, magnesium-dependent phosphatidate cytidylyltransferase catalyzes the conversion of PA into CDP-diacylglycerol. Fifth, CDP-diacylglycerol--glycerol-3-phosphate 3-phosphatidyltransferase synthesizes phosphatidylglycerophosphate (PGP). Sixth, phosphatidylglycerophosphatase and protein-tyrosine phosphatase dephosphorylates PGP to form phosphatidylglycerol (PG). Last, cardiolipin synthase catalyzes the synthesis of cardiolipin by transferring a phosphatidyl group from a second CDP-diacylglycerol to PG. It requires a divalent metal cation cofactor. Newly synthesized cardiolipins undergo remodeling, a process carried out by the enzyme tafazzin. A mutated tafazzin gene disrupts this post-synthetic remodeling and causes Barth syndrome (BTHS), an X-linked human disease (PMID: 16973164). BTHS patients seem to lack acyl specificity and consequently, many potential cardiolipin species can exist (PMID: 16226238).

Steps
1. NADH + Dihydroxyacetone phosphate + Hydrogen Ion => NAD + Glycerol 3-phosphate; catalyst: Glycerol-3-phosphate dehydrogenase [NAD(+)], cytoplasmic (GPD1)
2. Isotridecanoyl-CoA + Glycerol 3-phosphate => Coenzyme A + LPA(i-13:0/0:0); catalyst: Glycerol-3-phosphate acyltransferase 1, mitochondrial (GPAM)
3. LPA(i-13:0/0:0) + Anteisopentadecanoyl-CoA => Coenzyme A + PA(i-13:0/a-15:0); catalyst: 1-acyl-sn-glycerol-3-phosphate acyltransferase epsilon (AGPAT5)
4. Cytidine triphosphate + PA(i-13:0/a-15:0) => CDP-DG(i-13:0/a-15:0) + Pyrophosphate; catalyst: Phosphatidate cytidylyltransferase 2 (CDS2); EC 2.7.7.41
5. CDP-DG(i-13:0/a-15:0) + Glycerol 3-phosphate => PGP(i-13:0/a-15:0) + Cytidine monophosphate; catalyst: CDP-diacylglycerol--glycerol-3-phosphate 3-phosphatidyltransferase, mitochondrial (PGS1); EC 2.7.8.5
6. PGP(i-13:0/a-15:0) + Water => PG(i-13:0/a-15:0) + Phosphate; catalyst: Phosphatidylglycerophosphatase and protein-tyrosine phosphatase 1 (PTPMT1)
7. CDP-DG(i-12:0/i-22:0) + PG(i-13:0/a-15:0) => Cytidine monophosphate + CL(i-13:0/a-15:0/i-12:0/i-22:0); catalyst: Cardiolipin synthase (CRLS1)

Linked pathways
Glycolysis via Dihydroxyacetone phosphate

Proteins
Phosphatidate cytidylyltransferase 2 (CDS2, O95674); Cardiolipin synthase (CRLS1, Q9UJA2); CDP-diacylglycerol--glycerol-3-phosphate 3-phosphatidyltransferase, mitochondrial (PGS1, Q32NB8); Glycerol-3-phosphate acyltransferase 1, mitochondrial (GPAM, Q9HCL2); Glycerol-3-phosphate dehydrogenase [NAD(+)], cytoplasmic (GPD1, P21695); Phosphatidylglycerophosphatase and protein-tyrosine phosphatase 1 (PTPMT1, Q8WUK0); 1-acyl-sn-glycerol-3-phosphate acyltransferase epsilon (AGPAT5, Q9NUQ2)

Metabolites
Anteisopentadecanoyl-CoA; CDP-DG(i-12:0/i-22:0); CDP-DG(i-13:0/a-15:0); CL(i-13:0/a-15:0/i-12:0/i-22:0); Coenzyme A; Cytidine monophosphate; Cytidine triphosphate; Dihydroxyacetone phosphate; Glycerol 3-phosphate; Hydrogen Ion; Isotridecanoyl-CoA; LPA(i-13:0/0:0); NAD; NADH; PA(i-13:0/a-15:0); PG(i-13:0/a-15:0); PGP(i-13:0/a-15:0); Phosphate; Pyrophosphate; Water

References
PMID 16678169, PMID 21173190, PMID 22409430, PMID 18238778, PMID 16460752, PMID 24549054, PMID 7772607, PMID 14702039, PMID 17974005